One subsystem of Path2Models BMID000000141304, a genome-scale metabolic model of Escherichia coli (strain K12 / DH10B): 19 reactions and 26 genes.
The model assigns no subsystems; reactions are grouped by the KEGG pathway of their KEGG reaction, so a group may be only a fragment of its pathway. Arrows are two-way because the pipeline did not curate directions.

reaction | equation | compartment | EC | gene rule | PMID
L-Glutamate:ammonia ligase (ADP-forming) | H(+) + L-glutamine zwitterion + ADP + phosphate <-> NH4(+) + ATP + L-glutamate | intracellular | 6.3.1.2 | ECDH10B_4060 or ECDH10B_0442 or ECDH10B_1655 | -
L-Glutamate:NADP+ oxidoreductase (transaminating) | H(+) + 2-oxoglutarate + L-glutamine zwitterion + NADPH <-> NADP(+) + 2 L-glutamate | intracellular | 1.4.1.13 | ECDH10B_3387 or ECDH10B_3388 or ECDH10B_0998 or ECDH10B_1899 or ECDH10B_0739 | -
L-glutamate:NAD+ oxidoreductase (transaminating) | H(+) + NADH(2-) + 2-oxoglutarate + L-glutamine zwitterion <-> NAD(+) + 2 L-glutamate | intracellular | 1.4.1.14 | ECDH10B_3387 or ECDH10B_3388 or ECDH10B_0998 or ECDH10B_1899 or ECDH10B_0739 | -
L-Glutamate:NADP+ oxidoreductase (deaminating) | H2O + NADP(+) + L-glutamate <-> H(+) + NH4(+) + 2-oxoglutarate + NADPH | intracellular | 1.4.1.13, 1.4.1.2, 1.4.1.3, 1.4.1.4 | ECDH10B_1899 or ECDH10B_0998 or ECDH10B_3387 or ECDH10B_3388 | -
L-glutamate:NAD+ oxidoreductase (deaminating) | H2O + NAD(+) + L-glutamate <-> H(+) + NADH(2-) + NH4(+) + 2-oxoglutarate | intracellular | 1.4.1.2, 1.4.1.3, 1.4.1.4 | ECDH10B_1899 or ECDH10B_0998 or ECDH10B_3387 or ECDH10B_3388 | -
NIRBD-RXN.c | 5 H(+) + 3 NADH(2-) + nitrite <-> NH4(+) + 2 H2O + 3 NAD(+) | intracellular | 1.6.6.-, 1.7.1.4 | ECDH10B_3541 or ECDH10B_3542 or ECDH10B_4260 | -
nitrite:NAD+ oxidoreductase | H(+) + NADH(2-) + nitrate <-> nitrite + H2O + NAD(+) | intracellular | 1.17.3.2, 1.7.1.1, 1.7.1.2 | ECDH10B_1283 or ECDH10B_1284 or ECDH10B_1285 or ECDH10B_1286 or ECDH10B_1596 or ECDH10B_1597 or ECDH10B_1598 or ECDH10B_1599 or ECDH10B_2360 or ECDH10B_2363 | -
nitrite:acceptor oxidoreductase | nitrite + H2O + an oxidized electron acceptor <-> nitrate + AH2 | intracellular | 1.7.99.4 | ECDH10B_1283 or ECDH10B_1284 or ECDH10B_1285 or ECDH10B_1286 or ECDH10B_1596 or ECDH10B_1597 or ECDH10B_1598 or ECDH10B_1599 or ECDH10B_2360 or ECDH10B_2363 | -
nitrite:ferredoxin oxidoreductase | nitrite + 2 oxidized ferredoxin + H2O <-> 2 reduced ferredoxin + nitrate | intracellular | 1.7.7.2 | ECDH10B_1283 or ECDH10B_1284 or ECDH10B_1285 or ECDH10B_1286 or ECDH10B_1596 or ECDH10B_1597 or ECDH10B_1598 or ECDH10B_1599 or ECDH10B_2360 or ECDH10B_2363 | -
reduced ferredoxin:dinitrogen oxidoreductase (ATP-hydrolysing) | 8 H(+) + 8 reduced ferredoxin + 16 H2O + 16 ATP + dinitrogen <-> 2 NH4(+) + 8 oxidized ferredoxin + 16 ADP + 16 phosphate + H2 | intracellular | 1.18.6.1 | ECDH10B_0749 | -
Ammonia:ferredoxin oxidoreductase | 7 H(+) + nitrite + 6 reduced ferredoxin <-> NH4(+) + 6 oxidized ferredoxin + 2 H2O | intracellular | 1.7.7.1 | ECDH10B_3541 or ECDH10B_3542 or ECDH10B_4260 | -
ammonia:ferricytochrome-c oxidoreductase | 6 H(+) + nitrite + 6 ferrocytochrome c <-> NH4(+) + 2 H2O + 6 ferricytochrome c | intracellular | 1.7.2.2 | ECDH10B_4260 or ECDH10B_3541 or ECDH10B_3542 | -
Nitrite reductase (NAD(P)H) | 5 H(+) + nitrite + 3 NADPH <-> NH4(+) + 2 H2O + 3 NADP(+) | intracellular | 1.7.1.4 | ECDH10B_3541 or ECDH10B_3542 or ECDH10B_4260 | -
nitrite:NADP+ oxidoreductase | H(+) + nitrate + NADPH <-> nitrite + H2O + NADP(+) | intracellular | 1.7.1.1, 1.7.1.2, 1.7.1.3 | ECDH10B_1283 or ECDH10B_1284 or ECDH10B_1285 or ECDH10B_1286 or ECDH10B_1596 or ECDH10B_1597 or ECDH10B_1598 or ECDH10B_1599 or ECDH10B_2360 or ECDH10B_2363 | -
Reduced flavodoxin:dinitrogen oxidoreductase (ATP-hydrolysing) | H2O + ATP + 6 a reduced flavodoxin + dinitrogen <-> 2 NH4(+) + 6 an oxidized flavodoxin + ADP + phosphate | intracellular | 1.19.6.1 | ECDH10B_0749 | -
Carbon-dioxide:ammonia ligase (ADP-forming,carbamate-phosphorylating) | 3 H(+) + carbamoyl phosphate(2-) + 2 ADP + phosphate <-> CO(2) + NH4(+) + H2O + 2 ATP | intracellular | 6.3.4.16 | ECDH10B_0477 or ECDH10B_3049 | -
carbonate hydro-lyase (carbon-dioxide-forming) | H(+) + bicarbonate <-> CO(2) + H2O | intracellular | 1.6.5.4, 4.2.1.1 | ECDH10B_0106 | -
Cyanate C-N-lyase | H(+) + CO(2) + carbamate <-> H(+) + isocyanic acid + bicarbonate | intracellular | 4.2.1.104 | ECDH10B_1353 | -
ATP:carbamate phosphotransferase | ATP + carbamate <-> carbamoyl phosphate(2-) + ADP | intracellular | 2.7.2.2, 6.3.4.16 | ECDH10B_0477 or ECDH10B_3049 | -

Subsystem: Nitrogen metabolism